1206458.0 (lanl/friendlyNets): Folate biosynthesis
Organism: Novosphingobium sp. MBES04
14 reactions and 15 genes.
The model file names no subsystems; reactions are grouped by the subsystem or pathway that their identifiers have in BiGG, VMH, KEGG or MetaCyc, so a group may be only a fragment of its pathway.

- L-Glutamine + Chorismate <=> L-Glutamate + ADC in the cytosol. chorismate:L-glutamine aminotransferase (EC 2.6.1.85), encoded by GAM03901.1 or GAM06551.1.
- ATP + L-Glutamate + Dihydropteroate => ADP + Phosphate + H+ + Dihydrofolate in the cytosol. 7,8-dihydropteroate:L-glutamate ligase (ADP-forming) (EC 6.3.2.12, 6.3.2.17), encoded by GAM07161.1 and GAM07161.1.
- ATP + L-Glutamate + Tetrahydrofolate => THF-L-glutamate + ADP + Phosphate + H+ in the cytosol. Tetrahydrofolate:L-glutamate gamma-ligase (ADP-forming) (EC 6.3.2.17), encoded by GAM07161.1.
- ADC => Pyruvate + H+ + ABEE in the cytosol. 4-amino-4-deoxychorismate pyruvate-lyase (EC 4.1.3.38), encoded by GAM03901.1.
- ABEE + 2-Amino-4-hydroxy-6-hydroxymethyl-7-8-dihydropteridinediphosphate => PPi + H+ + Dihydropteroate in the cytosol. 2-amino-4-hydroxy-6-hydroxymethyl-7,8-dihydropteridine-diphosphate:4-aminobenzoate 2-amino-4-hydroxydihydropteridine-6-methenyltransferase (EC 2.5.1.15), encoded by GAM06047.1 or GAM06450.1.
- ABEE + 6-hydroxymethyl dihydropterin <=> H2O + Dihydropteroate in the cytosol. 2-amino-4-hydroxy-6-hydroxymethyl-7,8-dihydropteridine:4-aminobenzoate 2-amino-4-hydroxydihydropteridine-6-methenyltransferase (EC 2.5.1.15), encoded by GAM06047.1 or GAM06450.1.
- H2O + GTP => Formamidopyrimidine nucleoside triphosphate in the cytosol. GTP 8,9-hydrolase (EC 3.5.4.16), encoded by GAM06200.1 or GAM04167.1.
- Formamidopyrimidine nucleoside triphosphate + H2O <=> 2,5-Diaminopyrimidine nucleoside triphosphate + Formate + H+ in the cytosol. formamidopyrimidine nucleoside triphosphate amidohydrolase (EC 3.5.4.16), encoded by GAM06200.1 or GAM04167.1.
- 2,5-Diaminopyrimidine nucleoside triphosphate <=> 2,5-Diamino-6-(5'-triphosphoryl-3',4'-trihydroxy-2'-oxopentyl)- amino-4-oxopyrimidine in the cytosol. 2,5-Diaminopyrimidine nucleoside triphosphate mutase (EC 3.5.4.16), encoded by GAM06200.1 or GAM04167.1.
- 2,5-Diamino-6-(5'-triphosphoryl-3',4'-trihydroxy-2'-oxopentyl)- amino-4-oxopyrimidine => 7,8-Dihydroneopterin 3'-triphosphate + H2O in the cytosol. 2-Amino-4-hydroxy-6-(erythro-1,2,3-trihydroxypropyl) dihydropteridine triphosphate hydrolase (EC 3.5.4.16), encoded by GAM06200.1 or GAM04167.1.
- 3 H2O + 7,8-Dihydroneopterin 3'-triphosphate => 3 Phosphate + 3 H+ + Dihydroneopterin in the cytosol. 2-Amino-4-hydroxy-6-(erythro-1,2,3-trihydroxypropyl) dihydropteridine triphosphate phosphohydrolase (alkaline optimum) (EC 3.1.3.1), encoded by GAM03372.1 or GAM03458.1 or GAM05795.1 or GAM05794.1 or GAM03698.1.
- Dihydroneopterin <=> Glycolaldehyde + 6-hydroxymethyl dihydropterin in the cytosol. 2-amino-4-hydroxy-6-(D-erythro-1,2,3-trihydroxypropyl)-7,8-dihydropteridine glycolaldehyde-lyase (EC 4.1.2.25), encoded by GAM04846.1 or GAM05466.1.
- ATP + 6-hydroxymethyl dihydropterin => AMP + H+ + 2-Amino-4-hydroxy-6-hydroxymethyl-7-8-dihydropteridinediphosphate in the cytosol. ATP:2-amino-4-hydroxy-6-hydroxymethyl-7,8-dihydropteridine 6'-pyrophosphotransferase (EC 2.7.6.3), encoded by GAM06047.1.
- Base Q + 2 NADP <=> 7-Cyano-7-deazaguanine + 2 NADPH + 3 H+ in the cytosol. 7-aminomethyl-7-carbaguanine:NADP+ oxidoreductase (EC 1.7.1.13), encoded by GAM05951.1.

Genes: GAM06047.1, GAM06450.1, GAM04846.1, GAM05466.1, GAM06200.1, GAM04167.1, GAM03372.1, GAM03458.1, GAM05795.1, GAM05794.1, GAM03698.1, GAM03901.1, GAM06551.1, GAM07161.1, GAM05951.1